Hyphomicrobium-nitrativorans (paromita98/RECONSTRUCTION-OF-GENOME-SCALE-METABOLIC-MODEL): succinate to chytochrome c oxidase via cytochrome c6
Organism: Hyphomicrobium nitrativorans
7 reactions and 7 genes.

1. Ferrocytochrome-c:oxygen oxidoreductase (rxn00058_c0), EC 1.9.3.1
   4 H+ + O2 + 4 Cytochrome c2+ => 2 H2O + 4 Cytochrome c3+  (cytosol)
   Genes: (NC_022997_1_1080547_1078544 or NC_022997_1_1151813_1153423 or NC_022997_1_1652469_1653899 or NC_022997_1_2882201_2880372) and NC_022997_1_1155467_1156417

2. fumarate reductase (rxn08527_c0), EC 1.3.5.1
   Fumarate + Menaquinol 8 => Succinate + Menaquinone 8  (cytosol)
   Genes: NC_022997_1_384419_382635 or NC_022997_1_496259_496945

3. fumarate reductase complex (i.e. FRD, involved in anaerobic respiration, repressed in aerobic respiration) (rxn09272_c0), EC 1.3.5.1
   Succinate + Ubiquinone-8 => Fumarate + Ubiquinol-8  (cytosol)
   Genes: NC_022997_1_384419_382635 or NC_022997_1_496259_496945

4. fumarate reductase (rxn08528_c0), EC 1.3.5.1
   Fumarate + 2-Demethylmenaquinol 8 => Succinate + 2-Demethylmenaquinone 8  (cytosol)
   Genes: NC_022997_1_384419_382635 or NC_022997_1_496259_496945

5. Succinic dehydrogenase (rxn09417_c0), EC 1.3.5.1
   Succinate + Ubiquinone-6 => Fumarate + Ubiquinol-6  (cytosol)
   Genes: NC_022997_1_384419_382635 or NC_022997_1_496259_496945

6. succinate dehydrogenase (menaquinol 7:0 proton) (rxn13706_c0), EC 1.3.5.1
   Fumarate [cytosol] + mql7 [extracellular space] <=> Succinate [cytosol] + Menaquinone 7 [extracellular space]
   Genes: NC_022997_1_384419_382635 or NC_022997_1_496259_496945

7. succinate dehydrogenase (methylmenaquinol 7: 0proton) (rxn13707_c0), EC 1.3.5.1
   Fumarate [cytosol] + methymenaquinol 7 [extracellular space] => Succinate [cytosol] + methylmenaquinone 7 [extracellular space]
   Genes: NC_022997_1_384419_382635 or NC_022997_1_496259_496945